Cardiolipin Biosynthesis CL(a-13:0/14:0/i-15:0/i-22:0) (SMP0675517)

Organism: Rattus norvegicus
Category: Metabolite Pathway / Metabolic
Propagated by homology from SMP0230790

Summary
Cardiolipin (CL) is an important component of the inner mitochondrial membrane where it constitutes about 20% of the total lipid composition. It is essential for the optimal function of numerous enzymes that are involved in mitochondrial energy metabolism (Wikipedia). Cardiolipin biosynthesis occurs mainly in the mitochondria, but there also exists an alternative synthesis route for CDP-diacylglycerol that takes place in the endoplasmic reticulum. This second route may supplement this pathway. All membrane-localized enzymes are coloured dark green in the image. First, dihydroxyacetone phosphate (or glycerone phosphate) from glycolysis is used by the cytosolic enzyme glycerol-3-phosphate dehydrogenase [NAD(+)] to synthesize sn-glycerol 3-phosphate. Second, the mitochondrial outer membrane enzyme glycerol-3-phosphate acyltransferase esterifies an acyl-group to the sn-1 position of sn-glycerol 3-phosphate to form 1-acyl-sn-glycerol 3-phosphate (lysophosphatidic acid or LPA). Third, the enzyme 1-acyl-sn-glycerol-3-phosphate acyltransferase converts LPA into phosphatidic acid (PA or 1,2-diacyl-sn-glycerol 3-phosphate) by esterifying an acyl-group to the sn-2 position of the glycerol backbone. PA is then transferred to the inner mitochondrial membrane to continue cardiolipin synthesis. Fourth, magnesium-dependent phosphatidate cytidylyltransferase catalyzes the conversion of PA into CDP-diacylglycerol. Fifth, CDP-diacylglycerol--glycerol-3-phosphate 3-phosphatidyltransferase synthesizes phosphatidylglycerophosphate (PGP). Sixth, phosphatidylglycerophosphatase and protein-tyrosine phosphatase dephosphorylates PGP to form phosphatidylglycerol (PG). Last, cardiolipin synthase catalyzes the synthesis of cardiolipin by transferring a phosphatidyl group from a second CDP-diacylglycerol to PG. It requires a divalent metal cation cofactor.

References
PMID 15057822, PMID 22673903, PMID 15489334, PMID 15632090